Transport in Hydrogenovibrio crunogenus XCL-2
Subsystem of KBase model GCF_000012605.1, a genome-scale metabolic model of Hydrogenovibrio crunogenus XCL-2. It holds 44 reactions and 28 genes.
The model file names no subsystems; reactions are grouped by the subsystem or pathway that their identifiers have in BiGG, VMH, KEGG or MetaCyc, so a group may be only a fragment of its pathway.

- H2O [cytosol] + ATP [cytosol] + Pb [cytosol] → ADP [cytosol] + Phosphate [cytosol] + H+ [cytosol] + Pb [extracellular space]. Lead (Pb+2) ABC transporter, encoded by TCR_RS03750 and TCR_RS04925 and TCR_RS11025.
- H2O [cytosol] + ATP [cytosol] + L-alanylglycine [extracellular space] → ADP [cytosol] + Phosphate [cytosol] + H+ [cytosol] + L-alanylglycine [cytosol]. oligopeptide-transporting ATPase (EC 3.6.3.23, 3.A.1.5.-), encoded by TCR_RS06770 or (TCR_RS06170 and TCR_RS06795).
- H2O [cytosol] + ATP [cytosol] + ala-L-Thr-L [extracellular space] → ADP [cytosol] + Phosphate [cytosol] + H+ [cytosol] + ala-L-Thr-L [cytosol]. Dipeptide transport via ABC system (ala-thr) (EC 3.A.1.5.-), encoded by TCR_RS06770 or (TCR_RS06795 and TCR_RS06170).
- PPi [cytosol] + H+ [cytosol] → PPi [extracellular space] + H+ [extracellular space]. phosphate ABC transporter permease protein, encoded by TCR_RS02790.
- H2O [cytosol] + ATP [cytosol] + ala-L-glu-L [extracellular space] → ADP [cytosol] + Phosphate [cytosol] + H+ [cytosol] + ala-L-glu-L [cytosol]. Dipeptide transport via ABC system (ala-glu) (EC 3.A.1.5.-), encoded by TCR_RS06770 or (TCR_RS06795 and TCR_RS06170).
- H2O [cytosol] + ATP [cytosol] + Cys-Gly [extracellular space] → ADP [cytosol] + Phosphate [cytosol] + H+ [cytosol] + Cys-Gly [cytosol]. oligopeptide-transporting ATPase (EC 3.6.3.23, 3.A.1.5.-), encoded by TCR_RS06770 or (TCR_RS06795 and TCR_RS06170).
- NH3 [extracellular space] ⇌ NH3 [cytosol]. Ammonia transport via diffusion, encoded by TCR_RS07830 and TCR_RS11240 and TCR_RS04980 and TCR_RS06985.
- H2O [cytosol] + ATP [cytosol] + Gly-Met [extracellular space] → ADP [cytosol] + Phosphate [cytosol] + H+ [cytosol] + Gly-Met [cytosol]. oligopeptide-transporting ATPase (EC 3.6.3.23, 3.A.1.5.-), encoded by TCR_RS06770 or (TCR_RS06170 and TCR_RS06795).
- 0.5 O2 [cytosol] + 2.5 H+ [cytosol] + Ubiquinol-8 [cytosol] → H2O [cytosol] + 2.5 H+ [extracellular space] + Ubiquinone-8 [cytosol]. cytochrome oxidase bo3 (ubiquinol-8: 2.5 protons), encoded by TCR_RS10620 or (TCR_RS05175 and TCR_RS05170).
- H+ [extracellular space] + Palmitate [extracellular space] ⇌ H+ [cytosol] + Palmitate [cytosol]. Hexadecanoate transport via proton symport, encoded by TCR_RS00360.
- H2O [cytosol] + ATP [cytosol] + ala-L-asp-L [extracellular space] → ADP [cytosol] + Phosphate [cytosol] + H+ [cytosol] + ala-L-asp-L [cytosol]. oligopeptide-transporting ATPase (EC 3.6.3.23, 3.A.1.5.-), encoded by TCR_RS06770 or (TCR_RS06795 and TCR_RS06170).
- H2O [cytosol] + ATP [cytosol] + Gly-Phe [extracellular space] → ADP [cytosol] + Phosphate [cytosol] + H+ [cytosol] + Gly-Phe [cytosol]. Gly-Phe ABC transporters (EC 3.A.1.5.-), encoded by TCR_RS06770 or (TCR_RS06795 and TCR_RS06170).
- H2O [cytosol] + ATP [cytosol] + Gly-Cys [extracellular space] → ADP [cytosol] + Phosphate [cytosol] + H+ [cytosol] + Gly-Cys [cytosol]. Gly-Cys ABC transporters (EC 3.A.1.5.-), encoded by TCR_RS06770 or (TCR_RS06795 and TCR_RS06170).
- H2O [cytosol] + ATP [cytosol] + Gly-Gln [extracellular space] → ADP [cytosol] + Phosphate [cytosol] + H+ [cytosol] + Gly-Gln [cytosol]. oligopeptide-transporting ATPase (EC 3.6.3.23, 3.A.1.5.-), encoded by TCR_RS06770 or (TCR_RS06170 and TCR_RS06795).
- H2O [cytosol] + ATP [cytosol] + Vitamin B12r [extracellular space] → ADP [cytosol] + Phosphate [cytosol] + H+ [cytosol] + Vitamin B12r [cytosol]. ATP phosphohydrolase (vitamin B12-importing) (EC 3.6.3.33), encoded by TCR_RS05020.
- Glycine [extracellular space] + Na+ [extracellular space] ⇌ Glycine [cytosol] + Na+ [cytosol]. glycine reversible transport via sodium symport, encoded by TCR_RS10595.
- Phosphate [cytosol] + H+ [cytosol] → Phosphate [extracellular space] + H+ [extracellular space]. Inorganic phosphate transporter (EC 2.A.20.-.-), encoded by TCR_RS02790.
- Zn2+ [cytosol] + H+ [extracellular space] + K+ [extracellular space] ⇌ Zn2+ [extracellular space] + H+ [cytosol] + K+ [cytosol]. ZN2t4, encoded by TCR_RS05285 and TCR_RS07455.
- H2O [cytosol] + ATP [cytosol] + Gly-Tyr [extracellular space] → ADP [cytosol] + Phosphate [cytosol] + H+ [cytosol] + Gly-Tyr [cytosol]. Gly-Try ABC transporters (EC 3.A.1.5.-), encoded by TCR_RS06770 or (TCR_RS06170 and TCR_RS06795).
- H+ [cytosol] + Na+ [extracellular space] ⇌ H+ [extracellular space] + Na+ [cytosol]. Proton sodium antiport, encoded by TCR_RS07140.
- H+ [extracellular space] + Myristic acid [extracellular space] ⇌ H+ [cytosol] + Myristic acid [cytosol]. Tetradecanoate transport via proton symport, encoded by TCR_RS00360.
- Co2+ [cytosol] ⇌ Co2+ [extracellular space]. cobalt transport in/out via permease (no H+), encoded by TCR_RS04875.
- H2O [cytosol] + ATP [cytosol] + Ala-Leu [extracellular space] → ADP [cytosol] + Phosphate [cytosol] + H+ [cytosol] + Ala-Leu [cytosol]. oligopeptide-transporting ATPase (EC 3.6.3.23, 3.A.1.5.-), encoded by TCR_RS06770 or (TCR_RS06795 and TCR_RS06170).
- H+ [extracellular space] + K+ [extracellular space] + Cd2+ [cytosol] ⇌ H+ [cytosol] + K+ [cytosol] + Cd2+ [extracellular space]. cadminum transport out via antiport, encoded by TCR_RS05285 and TCR_RS07455.
- H2O [cytosol] + ATP [cytosol] + gly-asp-L [extracellular space] → ADP [cytosol] + Phosphate [cytosol] + H+ [cytosol] + gly-asp-L [cytosol]. oligopeptide-transporting ATPase (EC 3.6.3.23), encoded by TCR_RS06770 or (TCR_RS06170 and TCR_RS06795).
- H2O [cytosol] + ATP [cytosol] + gly-pro-L [extracellular space] → ADP [cytosol] + Phosphate [cytosol] + H+ [cytosol] + gly-pro-L [cytosol]. Dipeptide transport via ABC system (gly-pro-L) (EC 3.A.1.5.-), encoded by TCR_RS06770 or (TCR_RS06795 and TCR_RS06170).
- H2O [cytosol] + ATP [cytosol] + Gly-Leu [extracellular space] → ADP [cytosol] + Phosphate [cytosol] + H+ [cytosol] + Gly-Leu [cytosol]. Gly-Leu ABC transporters (EC 3.A.1.5.-), encoded by TCR_RS06770 or (TCR_RS06795 and TCR_RS06170).
- H2O [cytosol] + ATP [cytosol] + Mn2+ [extracellular space] → ADP [cytosol] + Phosphate [cytosol] + Mn2+ [cytosol] + H+ [cytosol]. ABC-type manganese permease complex (EC 3.6.3.35, 3.A.1.15.-, 7.2.2.c), encoded by TCR_RS11215 and TCR_RS11220 and TCR_RS11230.
- O2 [extracellular space] ⇌ O2 [cytosol]. O2 transport via diffusion, no gene assigned.
- H2O [cytosol] + ATP [cytosol] + Vitamin B12 [extracellular space] → ADP [cytosol] + Phosphate [cytosol] + H+ [cytosol] + Vitamin B12 [cytosol]. Vitamin ABC transport, encoded by TCR_RS05020.
- H+ [extracellular space] + Choline [extracellular space] ⇌ H+ [cytosol] + Choline [cytosol]. choline transport via proton symport, encoded by TCR_RS06970 and TCR_RS09965.
- H2O [cytosol] + ATP [cytosol] + gly-glu-L [extracellular space] → ADP [cytosol] + Phosphate [cytosol] + H+ [cytosol] + gly-glu-L [cytosol]. Dipeptide transport via ABC system (gly-glu), encoded by TCR_RS06770 or (TCR_RS06170 and TCR_RS06795).
- H2O [cytosol] + ATP [cytosol] + Ala-Gln [extracellular space] → ADP [cytosol] + Phosphate [cytosol] + H+ [cytosol] + Ala-Gln [cytosol]. oligopeptide-transporting ATPase (EC 3.6.3.23, 3.A.1.5.-), encoded by TCR_RS06770 or (TCR_RS06795 and TCR_RS06170).
- H2O [cytosol] + ATP [cytosol] + met-L-ala-L [extracellular space] → ADP [cytosol] + Phosphate [cytosol] + H+ [cytosol] + met-L-ala-L [cytosol]. Dipeptide transport via ABC system (met-ala) (EC 3.A.1.5.-), encoded by TCR_RS06770 or (TCR_RS06170 and TCR_RS06795).
- H2O [cytosol] + ATP [cytosol] + gly-asn-L [extracellular space] → ADP [cytosol] + Phosphate [cytosol] + H+ [cytosol] + gly-asn-L [cytosol]. Dipeptide transport via ABC system (gly-asn) (EC 3.A.1.5.-), encoded by TCR_RS06770 or (TCR_RS06170 and TCR_RS06795).
- H+ [extracellular space] + ocdca [extracellular space] ⇌ H+ [cytosol] + ocdca [cytosol]. Octadecanoate transport via proton symport, encoded by TCR_RS00360.
- H2O [cytosol] + ATP [cytosol] + Ala-His [extracellular space] → ADP [cytosol] + Phosphate [cytosol] + H+ [cytosol] + Ala-His [cytosol]. oligopeptide-transporting ATPase (EC 3.6.3.23, 3.A.1.5.-), encoded by TCR_RS06770 or (TCR_RS06170 and TCR_RS06795).
- CO2 [extracellular space] ⇌ CO2 [cytosol]. CO2 transporter via diffusion, no gene assigned.
- Sulfate [extracellular space] + H+ [extracellular space] → Sulfate [cytosol] + H+ [cytosol]. sulfate transport in via proton symport (EC 2.A.53.-.-), no gene assigned.
- Cl- [extracellular space] → Cl- [cytosol]. chlorideion transport out via diffusion, no gene assigned.
- H2O [cytosol] + ATP [cytosol] + Cu2+ [extracellular space] → ADP [cytosol] + Phosphate [cytosol] + Cu2+ [cytosol] + H+ [cytosol]. Copper transport via ABC system, encoded by TCR_RS10255 and TCR_RS05545 and TCR_RS11025 and TCR_RS04925 and TCR_RS03750.
- H2O [cytosol] + ATP [cytosol] + Cu2+ [cytosol] → ADP [cytosol] + Phosphate [cytosol] + Cu2+ [extracellular space] + H+ [cytosol]. Copper-transporting ATPase (EC 3.6.3.-, 3.6.3.4, 3.A.3.-.-), encoded by TCR_RS10255 and TCR_RS05545 and TCR_RS11025 and TCR_RS04925 and TCR_RS03750.
- H2O [cytosol] + ATP [cytosol] + Mg [extracellular space] → ADP [cytosol] + Phosphate [cytosol] + H+ [cytosol] + Mg [cytosol]. Mg2+-importing ATPase (EC 3.6.3.2, 7.2.2.m), no gene assigned.
- Mg [cytosol] ⇌ Mg [extracellular space]. magnesium transport in/out via permease (no H+) (EC 1.A.35.-.-), encoded by TCR_RS04875.

Genes: TCR_RS03750, TCR_RS04925, TCR_RS11025, TCR_RS06770, TCR_RS06170, TCR_RS06795, TCR_RS02790, TCR_RS10255, TCR_RS05545, TCR_RS07830, TCR_RS11240, TCR_RS04980, TCR_RS06985, TCR_RS10620, TCR_RS05175, TCR_RS05170, TCR_RS00360, TCR_RS05020, TCR_RS10595, TCR_RS05285, TCR_RS07455, TCR_RS07140, TCR_RS04875, TCR_RS11215, TCR_RS11220, TCR_RS11230, TCR_RS06970, TCR_RS09965